Pathway: Metabolic pathways - Escherichia sp. F1 (part 4 of 9)
KEGG pathway esf01100
Organism: Escherichia sp. F1 (Prokaryotes > Bacteria > Enterobacteria > Escherichia)
Genes are placed on KEGG's reference pathway by orthology. The organism may not use every step.
Only part of this genome's gene assignments is listed here.

ADP-LDmanHep biosynthesis, sedoheptulose-7P => ADP-LDmanHep (module M00064, complete in this genome)
Step 2: D-glycero-beta-D-manno-Heptose 7-phosphate <=> D-glycero-beta-D-manno-Heptose 1,7-bisphosphate. ATP + D-glycero-beta-D-manno-Heptose 7-phosphate <=> ADP + D-glycero-beta-D-manno-Heptose 1,7-bisphosphate (R05646, EC 2.7.1.167). Catalysed by D-beta-D-heptose 7-phosphate kinase / D-beta-D-heptose 1-phosphate adenosyltransferase: hldE (ACK8NJ_03310).
Step 3: D-glycero-beta-D-manno-Heptose 1,7-bisphosphate <=> D-glycero-beta-D-manno-Heptose 1-phosphate. D-glycero-beta-D-manno-Heptose 1,7-bisphosphate + H2O <=> D-glycero-beta-D-manno-Heptose 1-phosphate + Orthophosphate (R05647, EC 3.1.3.82). Catalysed by D-glycero-D-manno-heptose 1,7-bisphosphate phosphatase: gmhB (ACK8NJ_18850).
Step 4: D-glycero-beta-D-manno-Heptose 1-phosphate <=> ADP-D-glycero-beta-D-manno-heptose. ATP + D-glycero-beta-D-manno-Heptose 1-phosphate <=> Diphosphate + ADP-D-glycero-beta-D-manno-heptose (R05644, EC 2.7.7.70). Catalysed by D-beta-D-heptose 7-phosphate kinase / D-beta-D-heptose 1-phosphate adenosyltransferase: hldE.
Step 5: ADP-D-glycero-beta-D-manno-heptose <=> ADP-L-glycero-beta-D-manno-heptose (R05176, EC 5.1.3.20). Catalysed by ADP-L-glycero-D-manno-heptose 6-epimerase: rfaD (ACK8NJ_00480).

NAD biosynthesis, aspartate => quinolinate => NAD (module M00115, complete in this genome)
Step 1: L-Aspartate <=> Iminoaspartate. L-Aspartate + Oxygen <=> Iminoaspartate + Hydrogen peroxide (R00481, EC 1.4.3.16). Catalysed by L-aspartate oxidase: nadB (ACK8NJ_05935).
Step 2: Iminoaspartate <=> Quinolinate. Quinolinate + 2 H2O + Orthophosphate <=> Iminoaspartate + Glycerone phosphate (R04292, EC 2.5.1.72). Catalysed by quinolinate synthase: nadA (ACK8NJ_16150).
Step 3: Quinolinate <=> Nicotinate D-ribonucleotide. Nicotinate D-ribonucleotide + Diphosphate + CO2 <=> Quinolinate + 5-Phospho-alpha-D-ribose 1-diphosphate (R03348, EC 2.4.2.19). Catalysed by nicotinate-nucleotide pyrophosphorylase (carboxylating): nadC (ACK8NJ_19310).
Step 4: Nicotinate D-ribonucleotide <=> Deamino-NAD+. ATP + Nicotinate D-ribonucleotide <=> Diphosphate + Deamino-NAD+ (R03005, EC 2.7.7.1, 2.7.7.18). Catalysed by nicotinate-nucleotide adenylyltransferase: nadD (ACK8NJ_16670); HTH-type transcriptional regulator, transcriptional repressor of NAD biosynthesis genes: nadR (ACK8NJ_19960).
Step 5: Deamino-NAD+ <=> NAD+. ATP + Deamino-NAD+ + Ammonia <=> AMP + Diphosphate + NAD+ (R00189, EC 6.3.1.5). Catalysed by NAD+ synthase: nadE (ACK8NJ_10525).

Pantothenate biosynthesis, valine/L-aspartate => pantothenate (module M00119, complete in this genome)
Step 1: L-Valine <=> 3-Methyl-2-oxobutanoic acid. Reaction R01214 (ilvE), as in step 5 of module M00019.
Step 2: 3-Methyl-2-oxobutanoic acid <=> 2-Dehydropantoate. 5,10-Methylenetetrahydrofolate + 3-Methyl-2-oxobutanoic acid + H2O <=> Tetrahydrofolate + 2-Dehydropantoate (R01226, EC 2.1.2.11). Catalysed by 3-methyl-2-oxobutanoate hydroxymethyltransferase: panB (ACK8NJ_19180).
Step 3: 2-Dehydropantoate <=> (R)-Pantoate. (R)-Pantoate + NADP+ <=> 2-Dehydropantoate + NADPH + H+ (R02472, EC 1.1.1.169). Catalysed by 2-dehydropantoate 2-reductase: panE (ACK8NJ_17625).
Step 4: New starting compound: L-Aspartate <=> beta-Alanine. L-Aspartate <=> beta-Alanine + CO2 (R00489, EC 4.1.1.11). Catalysed by aspartate 1-decarboxylase: panD (ACK8NJ_19200).
Step 5: (R)-Pantoate + beta-Alanine <=> Pantothenate. ATP + (R)-Pantoate + beta-Alanine <=> AMP + Diphosphate + Pantothenate (R02473, EC 6.3.2.1). Catalysed by pantoate--beta-alanine ligase: panC (ACK8NJ_19185).

Biotin biosynthesis, pimeloyl-ACP/CoA => biotin (module M00123, complete in this genome)
Step 1: Pimeloyl-[acyl-carrier protein] <=> 8-Amino-7-oxononanoate. Pimeloyl-[acyl-carrier protein] + L-Alanine <=> 8-Amino-7-oxononanoate + Acyl-carrier protein + CO2 (R10124, EC 2.3.1.47). Catalysed by 8-amino-7-oxononanoate synthase: bioF (ACK8NJ_16020).
Step 2: New starting compound: Pimeloyl-CoA <=> 8-Amino-7-oxononanoate. Pimeloyl-CoA + L-Alanine <=> 8-Amino-7-oxononanoate + CoA + CO2 (R03210, EC 2.3.1.47). Catalysed by 8-amino-7-oxononanoate synthase: bioF.
Step 3: 8-Amino-7-oxononanoate <=> 7,8-Diaminononanoate. S-Adenosyl-L-methionine + 8-Amino-7-oxononanoate <=> S-Adenosyl-4-methylthio-2-oxobutanoate + 7,8-Diaminononanoate (R03231, EC 2.6.1.62). Catalysed by adenosylmethionine---8-amino-7-oxononanoate aminotransferase: bioA (ACK8NJ_16030).
Step 4: 7,8-Diaminononanoate <=> Dethiobiotin. ATP + 7,8-Diaminononanoate + CO2 <=> ADP + Orthophosphate + Dethiobiotin (R03182, EC 6.3.3.3). Catalysed by dethiobiotin synthetase: bioD (ACK8NJ_11290), bioD (ACK8NJ_16010).
Step 5: Dethiobiotin <=> Biotin. Dethiobiotin + Sulfur donor + 2 S-Adenosyl-L-methionine + 2 e- + 2 H+ <=> Biotin + 2 L-Methionine + 2 5'-Deoxyadenosine (R01078, EC 2.8.1.6). Catalysed by biotin synthase: bioB (ACK8NJ_16025).

Galactonate degradation, De Ley-Doudoroff pathway, galactonate => glycerate-3P (module M00552, complete in this genome)
Step 1: D-Galactonate <=> 2-Dehydro-3-deoxy-D-galactonate. D-Galactonate <=> 2-Dehydro-3-deoxy-D-galactonate + H2O (R03033, EC 4.2.1.6). Catalysed by galactonate dehydratase: dgoD (ACK8NJ_00055).
Step 2: 2-Dehydro-3-deoxy-D-galactonate <=> 2-Dehydro-3-deoxy-6-phospho-D-galactonate. ATP + 2-Dehydro-3-deoxy-D-galactonate <=> ADP + 2-Dehydro-3-deoxy-6-phospho-D-galactonate (R03387, EC 2.7.1.58). Catalysed by 2-dehydro-3-deoxygalactonokinase: dgoK (ACK8NJ_00045).
Step 3: 2-Dehydro-3-deoxy-6-phospho-D-galactonate <=> D-Glyceraldehyde 3-phosphate. 2-Dehydro-3-deoxy-6-phospho-D-galactonate <=> Pyruvate + D-Glyceraldehyde 3-phosphate (R01064, EC 4.1.2.21). Catalysed by 2-dehydro-3-deoxyphosphogalactonate aldolase: dgoA (ACK8NJ_00050).
Step 4: D-Glyceraldehyde 3-phosphate <=> 3-Phospho-D-glyceroyl phosphate. Reaction R01061 (gapA, gap), as in step 6 of module M00001.
Step 5: 3-Phospho-D-glyceroyl phosphate <=> 3-Phospho-D-glycerate. Reaction R01512 (pgk), as in step 7 of module M00001.

Dissimilatory nitrate reduction, nitrate => ammonia (module M00530, complete in this genome)
Step 1: Nitrate <=> Nitrite. Nitrite + Acceptor + H2O <=> Nitrate + Reduced acceptor (R00798, EC 1.7.99.-). Catalysed by nitrate reductase / nitrite oxidoreductase, beta subunit: narH (ACK8NJ_11860), narH (ACK8NJ_13335); nitrate reductase gamma subunit: narI (ACK8NJ_11870), narI (ACK8NJ_13325); nitrate reductase (cytochrome): napA (ACK8NJ_08230); nitrate reductase (cytochrome), electron transfer subunit: napB (ACK8NJ_08245). Alternatively: Nitrate + Hydroquinone <=> Nitrite + Quinone + H2O (R09497, EC 1.7.5.1). Catalysed by nitrate reductase / nitrite oxidoreductase, beta subunit: narH; nitrate reductase gamma subunit: narI. Alternatively: 2 Ferrocytochrome + Nitrate <=> 2 Ferricytochrome + Nitrite + H2O (R03071, EC 1.9.6.1). Catalysed by nitrate reductase (cytochrome): napA.
Step 2: Nitrite <=> Ammonia. Ammonia + 3 NAD+ + 2 H2O <=> Nitrite + 3 NADH + 3 H+ (R00787, EC 1.7.1.15). Catalysed by nitrite reductase (NADH) small subunit: nirD (ACK8NJ_01800). Alternatively: Ammonia + 2 H2O + 6 Ferricytochrome c <=> Nitrite + 6 Ferrocytochrome c + 6 H+ (R05712, EC 1.7.2.2). Catalysed by nitrite reductase (cytochrome c-552): nrfA (ACK8NJ_21920).

Galacturonate degradation, bacteria, galacturonate => pyruvate + glyceraldehyde-3P (module M00631, complete in this genome)
Step 1: D-Galacturonate <=> D-Tagaturonate (R01983, EC 5.3.1.12). Catalysed by glucuronate isomerase: uxaC (ACK8NJ_03115).
Step 2: D-Tagaturonate <=> D-Altronate. D-Altronate + NAD+ <=> D-Tagaturonate + NADH + H+ (R02555, EC 1.1.1.58). Catalysed by tagaturonate reductase: uxaB (ACK8NJ_11550).
Step 3: D-Altronate <=> 2-Dehydro-3-deoxy-D-gluconate. D-Altronate <=> 2-Dehydro-3-deoxy-D-gluconate + H2O (R01540, EC 4.2.1.7). Catalysed by altronate hydrolase: uxaA (ACK8NJ_03120).
Step 4: 2-Dehydro-3-deoxy-D-gluconate <=> 2-Dehydro-3-deoxy-6-phospho-D-gluconate. ATP + 2-Dehydro-3-deoxy-D-gluconate <=> ADP + 2-Dehydro-3-deoxy-6-phospho-D-gluconate (R01541, EC 2.7.1.45). Catalysed by 2-dehydro-3-deoxygluconokinase: kdgK (ACK8NJ_00960).
Step 5: 2-Dehydro-3-deoxy-6-phospho-D-gluconate <=> Pyruvate + D-Glyceraldehyde 3-phosphate. 2-Dehydro-3-deoxy-6-phospho-D-gluconate <=> D-Glyceraldehyde 3-phosphate + Pyruvate (R05605, EC 4.1.2.14). Catalysed by 2-dehydro-3-deoxyphosphogluconate aldolase / (4S)-4-hydroxy-2-oxoglutarate aldolase: kdgA (ACK8NJ_09940).

Arginine succinyltransferase pathway, arginine => glutamate (module M00879, complete in this genome)
Step 1: L-Arginine <=> N2-Succinyl-L-arginine. Succinyl-CoA + L-Arginine <=> CoA + N2-Succinyl-L-arginine (R00832, EC 2.3.1.109). Catalysed by arginine N-succinyltransferase: astA (ACK8NJ_10490).
Step 2: N2-Succinyl-L-arginine <=> N2-Succinyl-L-ornithine. N2-Succinyl-L-arginine + 2 H2O <=> N2-Succinyl-L-ornithine + CO2 + 2 Ammonia (R04189, EC 3.5.3.23). Catalysed by succinylarginine dihydrolase: astB (ACK8NJ_10500).
Step 3: N2-Succinyl-L-ornithine <=> N-Succinyl-L-glutamate 5-semialdehyde. N2-Succinyl-L-ornithine + 2-Oxoglutarate <=> N-Succinyl-L-glutamate 5-semialdehyde + L-Glutamate (R04217, EC 2.6.1.81). Catalysed by succinylornithine aminotransferase: astC (ACK8NJ_10485).
Step 4: N-Succinyl-L-glutamate 5-semialdehyde <=> N-Succinyl-L-glutamate. N-Succinyl-L-glutamate 5-semialdehyde + NAD+ + H2O <=> N-Succinyl-L-glutamate + NADH + H+ (R05049, EC 1.2.1.71). Catalysed by succinylglutamic semialdehyde dehydrogenase: astD (ACK8NJ_10495).
Step 5: N-Succinyl-L-glutamate <=> L-Glutamate. N-Succinyl-L-glutamate + H2O <=> L-Glutamate + Succinate (R00411, EC 3.5.1.96). Catalysed by succinylglutamate desuccinylase: astE (ACK8NJ_10505).

Pyrimidine degradation, uracil => 3-hydroxypropanoate (module M00939, complete in this genome)
Step 1: Uracil <=> (Z)-3-Ureidoacrylate peracid. Uracil + Reduced FMN + Oxygen <=> (Z)-3-Ureidoacrylate peracid + FMN (R09936, EC 1.14.99.46). Catalysed by pyrimidine oxygenase: rutA (ACK8NJ_14780); flavin reductase: rutF (ACK8NJ_14805).
Step 2: (Z)-3-Ureidoacrylate peracid <=> (Z)-3-Peroxyaminoacrylate. (Z)-3-Ureidoacrylate peracid + H2O <=> (Z)-3-Peroxyaminoacrylate + Carbamate (R09947, EC 3.5.1.110). Catalysed by ureidoacrylate peracid hydrolase: rutB (ACK8NJ_14785).
Step 3: (Z)-3-Peroxyaminoacrylate <=> Aminoacrylate (R09982). Catalysed by aminoacrylate peracid reductase: rutC (ACK8NJ_14790).
Step 4: Aminoacrylate <=> 3-Oxopropanoate. Aminoacrylate + H2O <=> 3-Oxopropanoate + Ammonia (R09983, EC 3.5.1.-). Catalysed by aminoacrylate hydrolase: rutD (ACK8NJ_14795).
Step 5: 3-Oxopropanoate <=> 3-Hydroxypropanoate. 3-Hydroxypropanoate + NADP+ <=> 3-Oxopropanoate + NADPH + H+ (R09289, EC 1.1.1.-). Catalysed by 3-hydroxy acid dehydrogenase / malonic semialdehyde reductase: ydfG (ACK8NJ_11410).

Tryptophan biosynthesis, chorismate => tryptophan (module M00023, complete in this genome)
Step 1: Chorismate <=> Anthranilate. Chorismate + Ammonia <=> Anthranilate + Pyruvate + H2O (R00985, EC 4.1.3.27). Catalysed by anthranilate synthase component I: trpE (ACK8NJ_13125); anthranilate synthase/phosphoribosyltransferase: trpD (ACK8NJ_13130). Alternatively: Chorismate + L-Glutamine <=> Anthranilate + Pyruvate + L-Glutamate (R00986, EC 4.1.3.27). Catalysed by anthranilate synthase component I: trpE; anthranilate synthase/phosphoribosyltransferase: trpD.
Step 2: Anthranilate <=> N-(5-Phospho-D-ribosyl)anthranilate. N-(5-Phospho-D-ribosyl)anthranilate + Diphosphate <=> Anthranilate + 5-Phospho-alpha-D-ribose 1-diphosphate (R01073, EC 2.4.2.18). Catalysed by anthranilate synthase/phosphoribosyltransferase: trpD.
Step 3: N-(5-Phospho-D-ribosyl)anthranilate <=> 1-(2-Carboxyphenylamino)-1-deoxy-D-ribulose 5-phosphate. Reaction R03509.
Step 4: 1-(2-Carboxyphenylamino)-1-deoxy-D-ribulose 5-phosphate <=> Indoleglycerol phosphate. Reaction R03508.
Step 5: Indoleglycerol phosphate <=> L-Tryptophan. L-Serine + Indoleglycerol phosphate <=> L-Tryptophan + D-Glyceraldehyde 3-phosphate + H2O (R02722, EC 4.2.1.20). Catalysed by tryptophan synthase alpha chain: trpA (ACK8NJ_13145).

Adenine ribonucleotide biosynthesis, IMP => ADP,ATP (module M00049, complete in this genome)
Step 1: IMP <=> N6-(1,2-Dicarboxyethyl)-AMP. GTP + IMP + L-Aspartate <=> GDP + Orthophosphate + N6-(1,2-Dicarboxyethyl)-AMP (R01135, EC 6.3.4.4). Catalysed by adenylosuccinate synthase: purA (ACK8NJ_20930).
Step 2: N6-(1,2-Dicarboxyethyl)-AMP <=> AMP. N6-(1,2-Dicarboxyethyl)-AMP <=> Fumarate + AMP (R01083, EC 4.3.2.2). Catalysed by adenylosuccinate lyase: purB.
Step 3: AMP <=> ADP. ATP + AMP <=> 2 ADP (R00127, EC 2.7.4.3). Catalysed by adenylate kinase: adk (ACK8NJ_17380).
Step 4: ADP <=> ATP. ATP + NDP <=> ADP + Nucleoside triphosphate (R00331, EC 2.7.4.6). Catalysed by nucleoside-diphosphate kinase: ndk.

Polyamine biosynthesis, arginine => agmatine => putrescine => spermidine (module M00133, complete in this genome)
Step 1: L-Arginine <=> Agmatine. L-Arginine <=> Agmatine + CO2 (R00566, EC 4.1.1.19). Catalysed by arginine decarboxylase: speA (ACK8NJ_04220).
Step 2: Agmatine <=> Putrescine. Agmatine + H2O <=> Putrescine + Urea (R01157, EC 3.5.3.11). Catalysed by agmatinase: speB (ACK8NJ_04230).
Step 3: New starting compound: S-Adenosyl-L-methionine <=> S-Adenosylmethioninamine. S-Adenosyl-L-methionine + H+ <=> S-Adenosylmethioninamine + CO2 (R00178, EC 4.1.1.50). Catalysed by S-adenosylmethionine decarboxylase: speD (ACK8NJ_19255).
Step 4: S-Adenosylmethioninamine + Putrescine <=> Spermidine. S-Adenosylmethioninamine + Putrescine <=> 5'-Methylthioadenosine + Spermidine (R01920, EC 2.5.1.16). Catalysed by spermidine synthase: speE (ACK8NJ_19250).

CMP-KDO biosynthesis, ribulose-5P => CMP-KDO (module M00063, complete in this genome)
Step 1: D-Ribulose 5-phosphate <=> D-Arabinose 5-phosphate. D-Arabinose 5-phosphate <=> D-Ribulose 5-phosphate (R01530, EC 5.3.1.13). Catalysed by arabinose-5-phosphate isomerase: kdsD (ACK8NJ_02605).
Step 2: D-Arabinose 5-phosphate <=> 3-Deoxy-D-manno-octulosonate 8-phosphate. 3-Deoxy-D-manno-octulosonate 8-phosphate + Orthophosphate <=> Phosphoenolpyruvate + D-Arabinose 5-phosphate + H2O (R03254, EC 2.5.1.55). Catalysed by 2-dehydro-3-deoxyphosphooctonate aldolase (KDO 8-P synthase): kdsA (ACK8NJ_13395).
Step 3: 3-Deoxy-D-manno-octulosonate 8-phosphate <=> 3-Deoxy-D-manno-octulosonate. 3-Deoxy-D-manno-octulosonate 8-phosphate + H2O <=> 3-Deoxy-D-manno-octulosonate + Orthophosphate (R03350, EC 3.1.3.45). Catalysed by 3-deoxy-D-manno-octulosonate 8-phosphate phosphatase (KDO 8-P phosphatase): kdsC (ACK8NJ_02600).
Step 4: 3-Deoxy-D-manno-octulosonate <=> CMP-3-deoxy-D-manno-octulosonate. CTP + 3-Deoxy-D-manno-octulosonate <=> Diphosphate + CMP-3-deoxy-D-manno-octulosonate (R03351, EC 2.7.7.38). Catalysed by 3-deoxy-manno-octulosonate cytidylyltransferase (CMP-KDO synthetase): kdsB (ACK8NJ_15280).

Assimilatory sulfate reduction, sulfate => H2S (module M00176, complete in this genome)
Step 1: Sulfate <=> Adenylyl sulfate. ATP + Sulfate <=> Diphosphate + Adenylyl sulfate (R00529, EC 2.7.7.4). Catalysed by sulfate adenylyltransferase subunit 1: cysN (ACK8NJ_05200); sulfate adenylyltransferase subunit 2: cysD (ACK8NJ_05195).
Step 2: Adenylyl sulfate <=> 3'-Phosphoadenylyl sulfate. ATP + Adenylyl sulfate <=> ADP + 3'-Phosphoadenylyl sulfate (R00509, EC 2.7.1.25). Catalysed by adenylylsulfate kinase: cysC (ACK8NJ_05205).
Step 3: 3'-Phosphoadenylyl sulfate <=> Sulfite. Thioredoxin + 3'-Phosphoadenylyl sulfate <=> Thioredoxin disulfide + Sulfite + Adenosine 3',5'-bisphosphate (R02021, EC 1.8.4.8). Catalysed by phosphoadenosine phosphosulfate reductase: cysH (ACK8NJ_05180).
Step 4: Sulfite <=> Hydrogen sulfide. Hydrogen sulfide + 3 NADP+ + 3 H2O <=> Sulfite + 3 NADPH + 3 H+ (R00858, EC 1.8.1.2). Catalysed by sulfite reductase (NADPH) flavoprotein alpha-component: cysJ (ACK8NJ_05170); sulfite reductase (NADPH) hemoprotein beta-component: cysI (ACK8NJ_05175).

Ascorbate degradation, ascorbate => D-xylulose-5P (module M00550, complete in this genome)
Step 1: Ascorbate <=> L-Ascorbate 6-phosphate. Protein N(pi)-phospho-L-histidine + Ascorbate <=> Protein histidine + L-Ascorbate 6-phosphate (R07671, EC 2.7.1.194). Catalysed by ascorbate PTS system EIIC component: ulaA (ACK8NJ_20850).
Step 2: L-Ascorbate 6-phosphate <=> 3-Dehydro-L-gulonate 6-phosphate. L-Ascorbate 6-phosphate + H2O <=> 3-Dehydro-L-gulonate 6-phosphate (R07677, EC 3.1.1.-). Catalysed by L-ascorbate 6-phosphate lactonase: ulaG (ACK8NJ_20855).
Step 3: 3-Dehydro-L-gulonate 6-phosphate <=> L-Xylulose 5-phosphate. 3-Dehydro-L-gulonate 6-phosphate + H+ <=> L-Xylulose 5-phosphate + CO2 (R07125, EC 4.1.1.85). Catalysed by 3-dehydro-L-gulonate-6-phosphate decarboxylase: ulaD (ACK8NJ_00665), ulaD (ACK8NJ_20835).
Step 4: L-Xylulose 5-phosphate <=> L-Ribulose 5-phosphate. Reaction R03244.
Step 5: L-Ribulose 5-phosphate <=> D-Xylulose 5-phosphate (R05850, EC 5.1.3.4). Catalysed by L-ribulose-5-phosphate 4-epimerase: araD (ACK8NJ_00655), araD (ACK8NJ_19555), ulaF (ACK8NJ_20825).

Glycine cleavage system (module M00621, complete in this genome)
Step 1: Glycine + Lipoylprotein <=> [Protein]-S8-aminomethyldihydrolipoyllysine + CO2 (R03425, EC 1.4.4.2). Catalysed by glycine cleavage system P protein (glycine dehydrogenase): gcvP (ACK8NJ_04400).
Step 2: [Protein]-S8-aminomethyldihydrolipoyllysine + Tetrahydrofolate <=> Dihydrolipoylprotein + 5,10-Methylenetetrahydrofolate + Ammonia (R04125, EC 2.1.2.10). Catalysed by glycine cleavage system T protein (aminomethyltransferase): gcvT (ACK8NJ_04390).
Step 3: Dihydrolipoylprotein <=> Lipoylprotein. Dihydrolipoylprotein + NAD+ <=> Lipoylprotein + NADH + H+ (R03815, EC 1.8.1.4). Catalysed by dihydrolipoyl dehydrogenase: lpdA.
Step 4: From the substrate of step 2: Glycine + Tetrahydrofolate <=> Ammonia + 5,10-Methylenetetrahydrofolate. Glycine + Tetrahydrofolate + NAD+ <=> 5,10-Methylenetetrahydrofolate + Ammonia + CO2 + NADH + H+ (R01221, EC 1.4.1.27). Catalysed by glycine cleavage system P protein (glycine dehydrogenase): gcvP; dihydrolipoyl dehydrogenase: lpdA; glycine cleavage system T protein (aminomethyltransferase): gcvT; glycine cleavage system H protein: gcvH (ACK8NJ_04395).

Galactose degradation, Leloir pathway, galactose => alpha-D-glucose-1P (module M00632, complete in this genome)
Step 1: D-Galactose <=> alpha-D-Galactose (R10619, EC 5.1.3.3). Catalysed by aldose 1-epimerase: ACK8NJ_22880.
Step 2: alpha-D-Galactose <=> alpha-D-Galactose 1-phosphate. ATP + alpha-D-Galactose <=> ADP + alpha-D-Galactose 1-phosphate (R01092, EC 2.7.1.6). Catalysed by galactokinase: galK (ACK8NJ_16115).
Step 3: alpha-D-Galactose 1-phosphate + UDP-glucose <=> UDP-alpha-D-galactose + D-Glucose 1-phosphate. UDP-glucose + alpha-D-Galactose 1-phosphate <=> D-Glucose 1-phosphate + UDP-alpha-D-galactose (R00955, EC 2.7.7.12). Catalysed by UDPglucose--hexose-1-phosphate uridylyltransferase: galT (ACK8NJ_16110).
Step 4: UDP-alpha-D-galactose <=> UDP-glucose. UDP-glucose <=> UDP-alpha-D-galactose (R00291, EC 5.1.3.2). Catalysed by UDP-glucose 4-epimerase: galE (ACK8NJ_16105).

Und-P-alpha-L-Ara4N biosynthesis, UDP-Glc => UDP-L-Ara4FN => Und-P-alpha-L-Ara4N (module M00761, complete in this genome)
Step 1: UDP-glucose <=> UDP-glucuronate. UDP-glucose + H2O + 2 NAD+ <=> UDP-glucuronate + 2 NADH + 2 H+ (R00286, EC 1.1.1.22). Catalysed by UDPglucose 6-dehydrogenase: ugd (ACK8NJ_09125).
Step 2: UDP-glucuronate <=> UDP-L-Ara4O. Reaction R07658.
Step 3: UDP-L-Ara4O <=> UDP-L-Ara4N. UDP-L-Ara4O + L-Glutamate <=> UDP-L-Ara4N + 2-Oxoglutarate (R07659, EC 2.6.1.87). Catalysed by UDP-4-amino-4-deoxy-L-arabinose-oxoglutarate aminotransferase: arnB (ACK8NJ_07745).
Step 4: UDP-L-Ara4N <=> UDP-L-Ara4FN. Reaction R07660.
Step 5: UDP-L-Ara4FN <=> Undecaprenyl phosphate alpha-L-Ara4FN. UDP-L-Ara4FN + di-trans,poly-cis-Undecaprenyl phosphate <=> Undecaprenyl phosphate alpha-L-Ara4FN + UDP (R07661, EC 2.4.2.53). Catalysed by undecaprenyl-phosphate 4-deoxy-4-formamido-L-arabinose transferase: arnC (ACK8NJ_07740).
Step 6: Undecaprenyl phosphate alpha-L-Ara4FN <=> Undecaprenyl phosphate alpha-L-Ara4N. Undecaprenyl phosphate alpha-L-Ara4FN + H2O <=> Undecaprenyl phosphate alpha-L-Ara4N + Formate (R07662, EC 3.5.1.-). Catalysed by undecaprenyl phosphate-alpha-L-ara4FN deformylase: arnD (ACK8NJ_07730).

Leucine biosynthesis, 2-oxoisovalerate => 2-oxoisocaproate (module M00432, complete in this genome)
Step 1: 3-Methyl-2-oxobutanoic acid + Acetyl-CoA <=> alpha-Isopropylmalate. alpha-Isopropylmalate + CoA <=> Acetyl-CoA + 3-Methyl-2-oxobutanoic acid + H2O (R01213, EC 2.3.3.13). Catalysed by 2-isopropylmalate synthase: leuA (ACK8NJ_19485).
Step 2: alpha-Isopropylmalate => (2R,3S)-3-Isopropylmalate. alpha-Isopropylmalate <=> 2-Isopropylmaleate + H2O (R03968, EC 4.2.1.33). Catalysed by 3-isopropylmalate/(R)-2-methylmalate dehydratase large subunit: leuC (ACK8NJ_19495); 3-isopropylmalate/(R)-2-methylmalate dehydratase small subunit: leuD (ACK8NJ_19500). Then: (2R,3S)-3-Isopropylmalate <=> 2-Isopropylmaleate + H2O (R04001, EC 4.2.1.33). Catalysed by 3-isopropylmalate/(R)-2-methylmalate dehydratase large subunit: leuC; 3-isopropylmalate/(R)-2-methylmalate dehydratase small subunit: leuD.
Step 3: (2R,3S)-3-Isopropylmalate <=> 4-Methyl-2-oxopentanoate. (2R,3S)-3-Isopropylmalate + NAD+ <=> (2S)-2-Isopropyl-3-oxosuccinate + NADH + H+ (R04426, EC 1.1.1.85). Catalysed by 3-isopropylmalate dehydrogenase: leuB (ACK8NJ_19490). Then: 4-Methyl-2-oxopentanoate + CO2 <=> (2S)-2-Isopropyl-3-oxosuccinate (R01652). Non-enzymatic.

Pyruvate oxidation, pyruvate => acetyl-CoA (module M00307, complete in this genome)
Step 1: Pyruvate + Thiamin diphosphate => 2-(alpha-Hydroxyethyl)thiamine diphosphate. Pyruvate + Thiamin diphosphate <=> 2-(alpha-Hydroxyethyl)thiamine diphosphate + CO2 (R00014, EC 1.2.4.1, 2.2.1.6). Catalysed by pyruvate dehydrogenase E1 component: aceE (ACK8NJ_19285); acetolactate synthase I/II/III large subunit: ilvB, ilvI, ilvG; acetolactate synthase I/III small subunit: ilvN; acetolactate synthase II small subunit: ilvM.
Step 2: 2-(alpha-Hydroxyethyl)thiamine diphosphate + Enzyme N6-(lipoyl)lysine <=> [Dihydrolipoyllysine-residue acetyltransferase] S-acetyldihydrolipoyllysine + Thiamin diphosphate (R03270, EC 1.2.4.1). Catalysed by pyruvate dehydrogenase E1 component: aceE.
Step 3: [Dihydrolipoyllysine-residue acetyltransferase] S-acetyldihydrolipoyllysine => Acetyl-CoA + Enzyme N6-(dihydrolipoyl)lysine. Acetyl-CoA + Enzyme N6-(dihydrolipoyl)lysine <=> CoA + [Dihydrolipoyllysine-residue acetyltransferase] S-acetyldihydrolipoyllysine (R02569, EC 2.3.1.12). Catalysed by pyruvate dehydrogenase E2 component (dihydrolipoyllysine-residue acetyltransferase): aceF (ACK8NJ_19280).
- Alternative to steps 1-3: Pyruvate <=> Acetyl-CoA. Pyruvate + CoA + NAD+ <=> Acetyl-CoA + CO2 + NADH + H+ (R00209, EC 1.2.1.104). Catalysed by pyruvate dehydrogenase E1 component: aceE; dihydrolipoyl dehydrogenase: lpdA; pyruvate dehydrogenase E2 component (dihydrolipoyllysine-residue acetyltransferase): aceF. Alternatively: 2 Reduced ferredoxin + Acetyl-CoA + CO2 + 2 H+ <=> 2 Oxidized ferredoxin + Pyruvate + CoA (R01196, EC 1.2.7.1). Catalysed by pyruvate-ferredoxin/flavodoxin oxidoreductase: nifJ (ACK8NJ_12280). Alternatively: Pyruvate + CoA + Oxidized flavodoxin <=> Acetyl-CoA + CO2 + Reduced flavodoxin (R10866, EC 1.2.8.1). Catalysed by pyruvate-ferredoxin/flavodoxin oxidoreductase: nifJ.
Step 4: Enzyme N6-(dihydrolipoyl)lysine <=> Enzyme N6-(lipoyl)lysine. Reaction R07618 (lpdA), as in step 6 of module M00009.

Glycogen biosynthesis, glucose-1P => glycogen/starch (module M00854, complete in this genome)
Step 1: D-Glucose 1-phosphate <=> UDP-glucose. UTP + D-Glucose 1-phosphate <=> Diphosphate + UDP-glucose (R00289, EC 2.7.7.9). Catalysed by UTP--glucose-1-phosphate uridylyltransferase: galF (ACK8NJ_09060), galU (ACK8NJ_13280).
Step 2: UDP-glucose <=> Amylose. Reaction R00292.
Step 3: From the substrate of step 1: D-Glucose 1-phosphate <=> ADP-glucose. ATP + D-Glucose 1-phosphate <=> Diphosphate + ADP-glucose (R00948, EC 2.7.7.27). Catalysed by glucose-1-phosphate adenylyltransferase: glgC (ACK8NJ_01480).
Step 4: ADP-glucose <=> Amylose. ADP-glucose + Amylose <=> ADP + Amylose (R02421, EC 2.4.1.21). Catalysed by starch synthase: glgA (ACK8NJ_01485).
Step 5: Amylose <=> Starch (R02110, EC 2.4.1.18). Catalysed by 1,4-alpha-glucan branching enzyme: glgB (ACK8NJ_01470).

Lipoic acid biosynthesis, plants and bacteria, octanoyl-ACP => dihydrolipoyl-E2/H (module M00881, complete in this genome)
Step 1: Octanoyl-[acp] <=> [Lipoyl-carrier protein E2]-N6-octanoyl-L-lysine. Octanoyl-[acp] + Lipoyl-carrier protein E2 <=> [Lipoyl-carrier protein E2]-N6-octanoyl-L-lysine + Acyl-carrier protein (R12427, EC 2.3.1.181). Catalysed by lipoyl(octanoyl) transferase: lipB (ACK8NJ_16715).
Step 2: [Lipoyl-carrier protein E2]-N6-octanoyl-L-lysine <=> Enzyme N6-(dihydrolipoyl)lysine. [Lipoyl-carrier protein E2]-N6-octanoyl-L-lysine + [Fe-S] cluster scaffold protein carrying a [4Fe-4S]2+ cluster + 2 S-Adenosyl-L-methionine + 2 Reduced [2Fe-2S] ferredoxin + 8 H+ <=> Enzyme N6-(dihydrolipoyl)lysine + [Fe-S] cluster scaffold protein + 2 Hydrogen sulfide + 4 Fe2+ + 2 L-Methionine + 2 5'-Deoxyadenosine + 2 Oxidized [2Fe-2S] ferredoxin (R12423, EC 2.8.1.8). Catalysed by lipoyl synthase: lipA (ACK8NJ_16725).
Step 3: From the substrate of step 1: Octanoyl-[acp] <=> [Glycine cleavage system H]-N6-octanoyl-L-lysine. Octanoyl-[acp] + Glycine cleavage system H <=> [Glycine cleavage system H]-N6-octanoyl-L-lysine + Acyl-carrier protein (R12428, EC 2.3.1.181). Catalysed by lipoyl(octanoyl) transferase: lipB.
Step 4: [Glycine cleavage system H]-N6-octanoyl-L-lysine <=> Dihydrolipoylprotein. [Glycine cleavage system H]-N6-octanoyl-L-lysine + [Fe-S] cluster scaffold protein carrying a [4Fe-4S]2+ cluster + 2 S-Adenosyl-L-methionine + 2 Reduced [2Fe-2S] ferredoxin + 8 H+ <=> Dihydrolipoylprotein + [Fe-S] cluster scaffold protein + 2 Hydrogen sulfide + 4 Fe2+ + 2 L-Methionine + 2 5'-Deoxyadenosine + 2 Oxidized [2Fe-2S] ferredoxin (R12424, EC 2.8.1.8). Catalysed by lipoyl synthase: lipA.

Guanine ribonucleotide degradation, GMP => Urate (module M00959, complete in this genome)
Step 1: GMP <=> Guanosine. GMP + H2O <=> Guanosine + Orthophosphate (R01227, EC 3.1.3.5, 3.1.3.-). Catalysed by 5'-nucleotidase: nagD; 5'/3'-nucleotidase: surE; 5'-nucleotidase / UDP-sugar diphosphatase: ushA; GMP/IMP 5'-nucleotidase: yrfG.
Step 2: Guanosine <=> Guanine. Guanosine + Orthophosphate <=> Guanine + alpha-D-Ribose 1-phosphate (R02147, EC 2.4.2.1). Catalysed by purine-nucleoside phosphorylase: xapA; purine-nucleoside phosphorylase: deoD; purine/pyrimidine-nucleoside phosphorylase: ppnP.
Step 3: Guanine <=> Xanthine. Guanine + H2O <=> Xanthine + Ammonia (R01676, EC 3.5.4.3). Catalysed by guanine deaminase: guaD (ACK8NJ_04500).
Step 4: Xanthine <=> Urate. Reaction R02103 (xdhA, paoC, paoB, xdhB, xdhC, paoA), as in step 7 of module M00958.

Thiamine salvage pathway, HMP/HET => TMP (module M00899, complete in this genome)
Step 1: 5-(2-Hydroxyethyl)-4-methylthiazole <=> 4-Methyl-5-(2-phosphooxyethyl)thiazole. ATP + 5-(2-Hydroxyethyl)-4-methylthiazole <=> ADP + 4-Methyl-5-(2-phosphooxyethyl)thiazole (R04448, EC 2.7.1.50). Catalysed by hydroxyethylthiazole kinase: thiM (ACK8NJ_08765).
Step 2: New starting compound: 4-Amino-5-hydroxymethyl-2-methylpyrimidine <=> 4-Amino-2-methyl-5-(phosphooxymethyl)pyrimidine. ATP + 4-Amino-5-hydroxymethyl-2-methylpyrimidine <=> ADP + 4-Amino-2-methyl-5-(phosphooxymethyl)pyrimidine (R03471, EC 2.7.1.49). Catalysed by hydroxymethylpyrimidine/phosphomethylpyrimidine kinase: thiD.
Step 3: 4-Amino-2-methyl-5-(phosphooxymethyl)pyrimidine <=> 4-Amino-5-hydroxymethyl-2-methylpyrimidine diphosphate. Reaction R04509 (thiD), as in step 7 of module M00127.
Step 4: 4-Amino-5-hydroxymethyl-2-methylpyrimidine diphosphate + 4-Methyl-5-(2-phosphooxyethyl)thiazole <=> Thiamin monophosphate. 4-Amino-5-hydroxymethyl-2-methylpyrimidine diphosphate + 4-Methyl-5-(2-phosphooxyethyl)thiazole <=> Diphosphate + Thiamin monophosphate (R03223, EC 2.5.1.3). Catalysed by thiamine-phosphate pyrophosphorylase: thiE.

Serine biosynthesis, glycerate-3P => serine (module M00020, complete in this genome)
Step 1: 3-Phospho-D-glycerate <=> 3-Phosphonooxypyruvate. 3-Phospho-D-glycerate + NAD+ <=> 3-Phosphonooxypyruvate + NADH + H+ (R01513, EC 1.1.1.95). Catalysed by D-3-phosphoglycerate dehydrogenase / 2-oxoglutarate reductase: serA (ACK8NJ_04340).
Step 2: 3-Phosphonooxypyruvate <=> O-Phospho-L-serine. O-Phospho-L-serine + 2-Oxoglutarate <=> 3-Phosphonooxypyruvate + L-Glutamate (R04173, EC 2.6.1.52). Catalysed by phosphoserine aminotransferase: serC.
Step 3: O-Phospho-L-serine <=> L-Serine. O-Phospho-L-serine + H2O <=> L-Serine + Orthophosphate (R00582, EC 3.1.3.3). Catalysed by phosphoserine phosphatase: serB (ACK8NJ_19970).

Phenylalanine biosynthesis, chorismate => phenylpyruvate => phenylalanine (module M00024, complete in this genome)
Step 1: Chorismate <=> Prephenate (R01715, EC 5.4.99.5). Catalysed by chorismate mutase / prephenate dehydratase: pheA (ACK8NJ_05810); chorismate mutase / prephenate dehydrogenase: tyrA (ACK8NJ_05805).
Step 2: Prephenate <=> Phenylpyruvate. Prephenate <=> Phenylpyruvate + H2O + CO2 (R01373, EC 4.2.1.51). Catalysed by chorismate mutase / prephenate dehydratase: pheA.
Step 3: Phenylpyruvate <=> L-Phenylalanine. L-Phenylalanine + 2-Oxoglutarate <=> Phenylpyruvate + L-Glutamate (R00694, EC 2.6.1.1, 2.6.1.57, 2.6.1.9). Catalysed by aspartate aminotransferase: aspC (ACK8NJ_15230); histidinol-phosphate aminotransferase: hisC; aromatic-amino-acid transaminase: tyrB (ACK8NJ_22005).

Tyrosine biosynthesis, chorismate => HPP => tyrosine (module M00025, complete in this genome)
Step 1: Chorismate <=> Prephenate. Reaction R01715 (pheA, tyrA), as in step 1 of module M00024.
Step 2: Prephenate <=> 3-(4-Hydroxyphenyl)pyruvate. Prephenate + NAD+ <=> 3-(4-Hydroxyphenyl)pyruvate + CO2 + NADH + H+ (R01728, EC 1.3.1.12). Catalysed by chorismate mutase / prephenate dehydrogenase: tyrA.
Step 3: 3-(4-Hydroxyphenyl)pyruvate <=> L-Tyrosine. L-Tyrosine + 2-Oxoglutarate <=> 3-(4-Hydroxyphenyl)pyruvate + L-Glutamate (R00734, EC 2.6.1.1, 2.6.1.57, 2.6.1.9). Catalysed by aspartate aminotransferase: aspC; histidinol-phosphate aminotransferase: hisC; aromatic-amino-acid transaminase: tyrB.

Proline biosynthesis, glutamate => proline (module M00015, complete in this genome)
Step 1: L-Glutamate <=> L-Glutamyl 5-phosphate. ATP + L-Glutamate <=> ADP + L-Glutamyl 5-phosphate (R00239, EC 2.7.2.11). Catalysed by glutamate 5-kinase: proB (ACK8NJ_18470).
Step 2: L-Glutamyl 5-phosphate <=> L-Glutamate 5-semialdehyde. L-Glutamate 5-semialdehyde + Orthophosphate + NADP+ <=> L-Glutamyl 5-phosphate + NADPH + H+ (R03313, EC 1.2.1.41). Catalysed by glutamate-5-semialdehyde dehydrogenase: proA (ACK8NJ_18465).
Step 3: L-Glutamate 5-semialdehyde <=> (S)-1-Pyrroline-5-carboxylate. L-Glutamate 5-semialdehyde <=> (S)-1-Pyrroline-5-carboxylate + H2O (R03314). Non-enzymatic.
Step 4: (S)-1-Pyrroline-5-carboxylate <=> L-Proline. L-Proline + NADP+ <=> (S)-1-Pyrroline-5-carboxylate + NADPH + H+ (R01251, EC 1.5.1.2). Catalysed by pyrroline-5-carboxylate reductase: proC (ACK8NJ_17845).
